FigS1_workspace (cristalzucsd/Achromobacter_xylosoxidans): Alanine and Aspartate Metabolism
Organism: Achromobacter
9 reactions and 9 genes.

- L-Alanine ⇌ D-Alanine in the cytosol. Alanine racemase (EC 5.1.1.1), encoded by 222.273.peg.786 or 222.273.peg.4018.
- H2O + D-Alanine + FAD → FADH2 + Ammonium + Pyruvate in the cytosol. D-Amino acid dehydrogenase (EC 1.4.99.1), encoded by 222.273.peg.3309.
- 2-Oxoglutarate + L-Alanine ⇌ L-Glutamate + Pyruvate in the cytosol. L-alanine transaminase (EC 2.6.1.2), encoded by 222.273.peg.1735.
- 2-Oxoglutarate + L-Aspartate ⇌ L-Glutamate + Oxaloacetate in the cytosol. Aspartate transaminase (EC 2.6.1.1), encoded by 222.273.peg.3871 or 222.273.peg.3871.
- H2O + L-Asparagine → Ammonium + L-Aspartate in the periplasm. L-asparaginase (EC 3.5.1.1, 3.5.1.38, 3.5.5.4), encoded by 222.273.peg.1123 or 222.273.peg.6055.
- L-Aspartate → Ammonium + Fumarate in the cytosol. L-aspartase (EC 4.3.1.1), encoded by 222.273.peg.1007.
- H2O + L-Asparagine → L-Aspartate + Ammonium in the cytosol. L-asparaginase (EC 3.5.1.1, 3.5.1.38, 3.5.5.4), encoded by 222.273.peg.1123 or 222.273.peg.6055.
- L-Aspartate + Ammonium + ATP → H+ + Diphosphate + AMP + L-Asparagine in the cytosol. Asparagine synthetase (EC 6.3.1.1, 6.3.5.4), encoded by 222.273.peg.5358.
- L-Aspartate + ATP + L-Glutamine + H2O → H+ + Diphosphate + L-Glutamate + AMP + L-Asparagine in the cytosol. Asparagine synthase (glutamine-hydrolysing) (EC 6.3.5.4), encoded by 222.273.peg.5358.

Genes: 222.273.peg.786, 222.273.peg.4018, 222.273.peg.1735, 222.273.peg.3871, 222.273.peg.1007, 222.273.peg.1123, 222.273.peg.6055, 222.273.peg.5358, 222.273.peg.3309